Pyruvate metabolism in an organism or community that the file does not name
Subsystem of mbry_add_from_modelseed.xml_model (xinlia/BuildGEM), a genome-scale metabolic model of an organism or community that the file does not name. It holds 13 reactions.
The model file names no subsystems; reactions are grouped by the subsystem or pathway that their identifiers have in BiGG, VMH, KEGG or MetaCyc, so a group may be only a fragment of its pathway.

1. phosphate:oxaloacetate carboxy-lyase (adding phosphate;phosphoenolpyruvate-forming), EC 4.1.1.31
   Phosphate + Oxaloacetate + H+ → H2O + CO2 + Phosphoenolpyruvate  (cytosol)

2. ATP:pyruvate,phosphate phosphotransferase, EC 2.7.9.1
   ATP + Phosphate + Pyruvate ⇌ PPi + AMP + Phosphoenolpyruvate + 2 H+  (cytosol)

3. ATP:pyruvate,water phosphotransferase, EC 2.7.9.2
   H2O + ATP + Pyruvate ⇌ Phosphate + AMP + Phosphoenolpyruvate + 3 H+  (cytosol)

4. (R)-S-Lactoylglutathione methylglyoxal-lyase (isomerizing), EC 4.4.1.5
   (R)-S-Lactoylglutathione ⇌ GSH + 2-Oxopropanal  (cytosol)

5. (R)-S-Lactoylglutathione hydrolase, EC 3.1.2.6
   H2O + (R)-S-Lactoylglutathione → D-Lactate + GSH + H+  (cytosol)

6. (S)-Malate:NADP+ oxidoreductase(oxaloacetate-decarboxylating), EC 1.1.1.40
   NADP + L-Malate ⇌ NADPH + CO2 + Pyruvate  (cytosol)

7. pyruvate:ubiquinone oxidoreductase, EC 1.2.5.1
   Ferricytochrome b1 + H2O + Pyruvate → Ferrocytochrome b1 + CO2 + Acetate + 2 H+  (cytosol)

8. Acetyl-CoA:propanoate CoA-transferase, EC 2.8.3.1
   Propionate + Acetyl-CoA ⇌ Acetate + Propionyl-CoA  (cytosol)

9. ATP:acetate adenylyltransferase, EC 6.2.1.1
   ATP + Acetate ⇌ PPi + Acetyl adenylate  (cytosol)

10. acetyl adenylate:CoA acetyltransferase, EC 6.2.1.1
   Acetyl adenylate + CoA ⇌ AMP + Acetyl-CoA + H+  (cytosol)

11. NTP:pyruvate O2-phosphotransferase, EC 2.7.1.40
   Pyruvate + NTP → Phosphoenolpyruvate + H+ + NDP  (cytosol)

12. (S)-Lactate:ferricytochrome-c 2-oxidoreductase, EC 1.1.2.3
   2 Cytochrome c3+ + L-Lactate → 2 Cytochrome c2+ + Pyruvate + 2 H+  (cytosol)

13. Acetyl phosphate phosphohydrolase, EC 3.6.1.7
   H2O + Acetylphosphate → Phosphate + Acetate + H+  (cytosol)